# Phosphatidylinositol-glycan biosynthesis class F protein (gene PIGF, UniProt Q07326, HMDBP07326, locus 2p21-p16); also called GPI11 homolog, PIG-F (part 2 of 2)

Organism: Homo sapiens

## Associated metabolites
Mannosyl-diinositol-phosphorylceramide; Mannosyl-inositol-phosphorylceramide; 3-O-Sulfogalactosylceramide (d18:1/12:0); 3-O-Sulfogalactosylceramide (d18:1/14:0); 3-O-Sulfogalactosylceramide (d18:1/16:0); 3-O-Sulfogalactosylceramide (d18:1/18:0); 3-O-Sulfogalactosylceramide (d18:1/20:0); 3-O-Sulfogalactosylceramide (d18:1/22:0); 3-O-Sulfogalactosylceramide (d18:1/18:1(9Z)); 3-O-Sulfogalactosylceramide (d18:1/24:1(15Z)); 3-O-Sulfogalactosylceramide (d18:1/26:1(17Z)); Galactosylceramide (d18:1/12:0); Galactosylceramide (d18:1/14:0); SM(d18:1/18:0); SM(d18:0/16:0); SM(d18:1/16:0); SM(d16:1/24:1(15Z)); SM(d17:1/24:0); SM(d17:1/24:1(15Z)); SM(d18:1/24:0); SM(d18:1/26:0); SM(d19:1/24:1(15Z)); SM(d18:0/12:0); SM(d18:0/14:0); SM(d18:0/18:0); SM(d18:0/18:1(11Z)); SM(d18:0/18:1(9Z)); SM(d18:0/20:0); SM(d18:0/22:0); SM(d18:0/22:1(13Z)); SM(d18:0/23:0); SM(d18:0/24:0); SM(d18:0/24:1(15Z)); SM(d18:1/12:0); SM(d18:1/14:0); SM(d18:1/18:1(11Z)); SM(d18:1/18:1(9Z)); SM(d18:1/20:0); SM(d18:1/22:0); SM(d18:1/22:1(13Z)); SM(d18:1/23:0); SM(d18:1/24:1(15Z)); N-Glycoloylganglioside GM2; N-Glycoloylganglioside GM1; Ganglioside GM3 (d18:1/12:0); Ganglioside GM3 (d18:1/9Z-18:1); Ganglioside GM3 (d18:1/16:0); Ganglioside GM3 (d18:1/18:0); Ganglioside GM3 (d18:1/20:0); Ganglioside GM3 (d18:1/22:0); Ganglioside GM3 (d18:1/24:1(15Z)); Ganglioside GM3 (d18:1/26:1(17Z))); Ganglioside GM3 (d18:1/26:0); Ganglioside GM3 (d18:1/24:0); Ganglioside GM3 (d18:1/25:0); Ganglioside GM1 (18:1/12:0); Ganglioside GM1 (18:1/9Z-18:1); Ganglioside GM1 (18:1/16:0); Ganglioside GM1 (18:1/18:0); Ganglioside GM1 (18:1/20:0); Ganglioside GM1 (18:1/22:0); Ganglioside GM1 (d18:1/24:1(15Z)); Ganglioside GM1 (d18:1/26:1(17Z))); Ganglioside GM1 (d18:1/26:0); Ganglioside GM1 (d18:1/24:0); Ganglioside GM1 (d18:1/25:0); Ganglioside GM2 (d18:1/12:0); Ganglioside GM2 (d18:1/9Z-18:1); Ganglioside GM2 (d18:1/16:0); Ganglioside GM2 (d18:1/18:0); Ganglioside GM2 (d18:1/20:0); Ganglioside GM2 (d18:1/22:0); Ganglioside GM2 (d18:1/24:1(15Z)); Ganglioside GM2 (d18:1/26:1(17Z)); Ganglioside GM2 (d18:1/26:0); Ganglioside GM2 (d18:1/24:0); Ganglioside GM2 (d18:1/25:0); Ganglioside GM1 (d18:0/12:0); Ganglioside GM1 (d18:0/14:0); Ganglioside GM1 (d18:0/16:0); Ganglioside GM1 (d18:0/18:0); Ganglioside GM1 (d18:0/18:1(11Z)); Ganglioside GM1 (d18:0/18:1(9Z)); Ganglioside GM1 (d18:0/20:0); Ganglioside GM1 (d18:0/22:0); Ganglioside GM1 (d18:0/22:1(13Z)); Ganglioside GM1 (d18:0/23:0); Ganglioside GM1 (d18:0/24:0); Ganglioside GM1 (d18:0/24:1(15Z)); Ganglioside GM1 (d18:0/25:0); Ganglioside GM1 (d18:0/26:0); Ganglioside GM1 (d18:0/26:1(17Z)); Ganglioside GM1 (d18:1/14:0); Ganglioside GM1 (d18:1/18:1(11Z)); Ganglioside GM1 (d18:1/22:1(13Z)); Ganglioside GM1 (d18:1/23:0); Ganglioside GM2 (d18:0/12:0); Ganglioside GM2 (d18:0/14:0); Ganglioside GM2 (d18:0/16:0); Ganglioside GM2 (d18:0/18:0); Ganglioside GM2 (d18:0/18:1(11Z)); Ganglioside GM2 (d18:0/18:1(9Z)); Ganglioside GM2 (d18:0/20:0); Ganglioside GM2 (d18:0/22:0); Ganglioside GM2 (d18:0/22:1(13Z)); Ganglioside GM2 (d18:0/23:0); Ganglioside GM2 (d18:0/24:0); Ganglioside GM2 (d18:0/24:1(15Z)); Ganglioside GM2 (d18:0/25:0); Ganglioside GM2 (d18:0/26:0); Ganglioside GM2 (d18:0/26:1(17Z)); Ganglioside GM2 (d18:1/14:0); Ganglioside GM2 (d18:1/18:1(11Z)); Ganglioside GM2 (d18:1/22:1(13Z)); Ganglioside GM2 (d18:1/23:0); Ganglioside GM3 (d18:0/12:0); Ganglioside GM3 (d18:0/14:0); Ganglioside GM3 (d18:0/16:0); Ganglioside GM3 (d18:0/18:0); Ganglioside GM3 (d18:0/18:1(11Z)); Ganglioside GM3 (d18:0/18:1(9Z)); Ganglioside GM3 (d18:0/20:0); Ganglioside GM3 (d18:0/22:0); Ganglioside GM3 (d18:0/22:1(13Z)); Ganglioside GM3 (d18:0/23:0); Ganglioside GM3 (d18:0/24:0); Ganglioside GM3 (d18:0/24:1(15Z)); Ganglioside GM3 (d18:0/25:0); Ganglioside GM3 (d18:0/26:0); Ganglioside GM3 (d18:0/26:1(17Z)); Ganglioside GM3 (d18:1/14:0); Ganglioside GM3 (d18:1/18:1(11Z)); Ganglioside GM3 (d18:1/22:1(13Z)); Ganglioside GM3 (d18:1/23:0); Ganglioside GT1b (d18:0/12:0); Ganglioside GT1b (d18:0/14:0); Ganglioside GT1b (d18:0/16:0); Ganglioside GT1b (d18:0/18:0); Ganglioside GT1b (d18:0/18:1(11Z)); Ganglioside GT1b (d18:0/18:1(9Z)); Ganglioside GT1b (d18:0/20:0); Ganglioside GT1b (d18:0/22:0); Ganglioside GT1b (d18:0/22:1(13Z)); Ganglioside GT1b (d18:0/23:0); Ganglioside GT1b (d18:0/24:0); Ganglioside GT1b (d18:0/24:1(15Z)); Ganglioside GT1b (d18:0/25:0); Ganglioside GT1b (d18:0/26:0); Ganglioside GT1b (d18:0/26:1(17Z)); Ganglioside GT1b (d18:1/12:0); Ganglioside GT1b (d18:1/14:0); Ganglioside GT1b (d18:1/16:0); Ganglioside GT1b (d18:1/18:0); Ganglioside GT1b (d18:1/18:1(11Z)); Ganglioside GT1b (d18:1/18:1(9Z)); Ganglioside GT1b (d18:1/20:0); Ganglioside GT1b (d18:1/22:0); Ganglioside GT1b (d18:1/22:1(13Z)); Ganglioside GT1b (d18:1/23:0); Ganglioside GT1b (d18:1/24:0); Ganglioside GT1b (d18:1/24:1(15Z)); Ganglioside GT1b (d18:1/25:0); Ganglioside GT1b (d18:1/26:0); Ganglioside GT1b (d18:1/26:1(17Z)); Ganglioside GT1c (d18:0/12:0); Ganglioside GT1c (d18:0/14:0); Ganglioside GT1c (d18:0/16:0); Ganglioside GT1c (d18:0/18:0); Ganglioside GT1c (d18:0/18:1(11Z)); Ganglioside GT1c (d18:0/18:1(9Z)); Ganglioside GT1c (d18:0/20:0); Ganglioside GT1c (d18:0/22:0); Ganglioside GT1c (d18:0/22:1(13Z)); Ganglioside GT1c (d18:0/23:0); Ganglioside GT1c (d18:0/24:0); Ganglioside GT1c (d18:0/24:1(15Z)); Ganglioside GT1c (d18:0/25:0); Ganglioside GT1c (d18:0/26:0); Ganglioside GT1c (d18:0/26:1(17Z)); Ganglioside GT1c (d18:1/12:0); Ganglioside GT1c (d18:1/14:0); Ganglioside GT1c (d18:1/16:0); Ganglioside GT1c (d18:1/18:0); Ganglioside GT1c (d18:1/18:1(11Z)); Ganglioside GT1c (d18:1/18:1(9Z)); Ganglioside GT1c (d18:1/20:0); Ganglioside GT1c (d18:1/22:0); Ganglioside GT1c (d18:1/22:1(13Z)); Ganglioside GT1c (d18:1/23:0); Ganglioside GT1c (d18:1/24:0); Ganglioside GT1c (d18:1/24:1(15Z)); Ganglioside GT1c (d18:1/25:0); Ganglioside GT1c (d18:1/26:0); Ganglioside GT1c (d18:1/26:1(17Z)); Ganglioside GT2 (d18:0/12:0); Ganglioside GT2 (d18:0/14:0); Ganglioside GT2 (d18:0/16:0); Ganglioside GT2 (d18:0/18:0); Ganglioside GT2 (d18:0/18:1(11Z)); Ganglioside GT2 (d18:0/18:1(9Z)); Ganglioside GT2 (d18:0/20:0); Ganglioside GT2 (d18:0/22:0); Ganglioside GT2 (d18:0/22:1(13Z)); Ganglioside GT2 (d18:0/23:0); Ganglioside GT2 (d18:0/24:0); Ganglioside GT2 (d18:0/24:1(15Z)); Ganglioside GT2 (d18:0/25:0); Ganglioside GT2 (d18:0/26:0); Ganglioside GT2 (d18:0/26:1(17Z)); Ganglioside GT2 (d18:1/12:0); Ganglioside GT2 (d18:1/14:0); Ganglioside GT2 (d18:1/16:0); Ganglioside GT2 (d18:1/18:0); Ganglioside GT2 (d18:1/18:1(11Z)); Ganglioside GT2 (d18:1/18:1(9Z)); Ganglioside GT2 (d18:1/20:0); Ganglioside GT2 (d18:1/22:0); Ganglioside GT2 (d18:1/22:1(13Z)); Ganglioside GT2 (d18:1/23:0); Ganglioside GT2 (d18:1/24:0); Ganglioside GT2 (d18:1/24:1(15Z)); Ganglioside GT2 (d18:1/25:0); Ganglioside GT2 (d18:1/26:0); Ganglioside GT2 (d18:1/26:1(17Z)); Ganglioside GT3 (d18:0/12:0); Ganglioside GT3 (d18:0/14:0); Ganglioside GT3 (d18:0/16:0); Ganglioside GT3 (d18:0/18:0); Ganglioside GT3 (d18:0/18:1(11Z)); Ganglioside GT3 (d18:0/18:1(9Z)); Ganglioside GT3 (d18:0/20:0); Ganglioside GT3 (d18:0/22:0); Ganglioside GT3 (d18:0/22:1(13Z)); Ganglioside GT3 (d18:0/23:0); Ganglioside GT3 (d18:0/24:0); Ganglioside GT3 (d18:0/24:1(15Z)); Ganglioside GT3 (d18:0/25:0); Ganglioside GT3 (d18:0/26:0); Ganglioside GT3 (d18:0/26:1(17Z)); Ganglioside GT3 (d18:1/12:0); Ganglioside GT3 (d18:1/14:0); Ganglioside GT3 (d18:1/16:0); Ganglioside GT3 (d18:1/18:0); Ganglioside GT3 (d18:1/18:1(11Z)); Ganglioside GT3 (d18:1/18:1(9Z)); Ganglioside GT3 (d18:1/20:0); Ganglioside GT3 (d18:1/22:0); Ganglioside GT3 (d18:1/22:1(13Z)); Ganglioside GT3 (d18:1/23:0); Ganglioside GT3 (d18:1/24:0); Ganglioside GT3 (d18:1/24:1(15Z)); Ganglioside GT3 (d18:1/25:0); Ganglioside GT3 (d18:1/26:0); Ganglioside GT3 (d18:1/26:1(17Z)); Ganglioside GD3 (d18:1/12:0); Ganglioside GD3 (d18:1/9Z-18:1); Ganglioside GD3 (d18:1/16:0); Ganglioside GD3 (d18:1/18:0); Ganglioside GD3 (d18:1/20:0); Ganglioside GD3 (d18:1/22:0); Ganglioside GD3 (d18:1/24:1(15Z)); Ganglioside GD3 (d18:1/26:1(17Z)); Ganglioside GD3 (d18:1/26:0); Ganglioside GD3 (d18:1/24:0); Ganglioside GD3 (d18:1/25:0); Ganglioside GD2 (d18:1/12:0); Ganglioside GD2 (d18:1/9Z-18:1); Ganglioside GD2 (d18:1/16:0); Ganglioside GD2 (d18:1/18:0); Ganglioside GD2 (d18:1/20:0); Ganglioside GD2 (d18:1/22:0); Ganglioside GD2 (d18:1/24:1(15Z)); Ganglioside GD2 (d18:1/26:1(15Z)); Ganglioside GD2 (d18:1/26:0); Ganglioside GD2 (d18:1/24:0); Ganglioside GD2 (d18:1/25:0); Ganglioside GD1a (d18:0/12:0); Ganglioside GD1a (d18:0/14:0); Ganglioside GD1a (d18:0/16:0); Ganglioside GD1a (d18:0/18:0); Ganglioside GD1a (d18:0/18:1(11Z)); Ganglioside GD1a (d18:0/18:1(9Z)); Ganglioside GD1a (d18:0/20:0); Ganglioside GD1a (d18:0/22:0); Ganglioside GD1a (d18:0/22:1(13Z)); Ganglioside GD1a (d18:0/23:0); Ganglioside GD1a (d18:0/24:0); Ganglioside GD1a (d18:0/24:1(15Z)); Ganglioside GD1a (d18:0/25:0); Ganglioside GD1a (d18:0/26:0); Ganglioside GD1a (d18:0/26:1(17Z)); Ganglioside GD1a (d18:1/12:0); Ganglioside GD1a (d18:1/14:0); Ganglioside GD1a (d18:1/16:0); Ganglioside GD1a (d18:1/18:0); Ganglioside GD1a (d18:1/18:1(11Z)); Ganglioside GD1a (d18:1/18:1(9Z)); Ganglioside GD1a (d18:1/20:0); Ganglioside GD1a (d18:1/22:0); Ganglioside GD1a (d18:1/22:1(13Z)); Ganglioside GD1a (d18:1/23:0); Ganglioside GD1a (d18:1/24:0); Ganglioside GD1a (d18:1/24:1(15Z)); Ganglioside GD1a (d18:1/25:0); Ganglioside GD1a (d18:1/26:0); Ganglioside GD1a (d18:1/26:1(17Z)); Ganglioside GD1b (d18:0/12:0); Ganglioside GD1b (d18:0/14:0); Ganglioside GD1b (d18:0/16:0); Ganglioside GD1b (d18:0/18:0); Ganglioside GD1b (d18:0/18:1(11Z)); Ganglioside GD1b (d18:0/18:1(9Z)); Ganglioside GD1b (d18:0/20:0); Ganglioside GD1b (d18:0/22:0); Ganglioside GD1b (d18:0/22:1(13Z)); Ganglioside GD1b (d18:0/23:0); Ganglioside GD1b (d18:0/24:0); Ganglioside GD1b (d18:0/24:1(15Z)); Ganglioside GD1b (d18:0/25:0); Ganglioside GD1b (d18:0/26:0); Ganglioside GD1b (d18:0/26:1(17Z)); Ganglioside GD1b (d18:1/12:0); Ganglioside GD1b (d18:1/14:0); Ganglioside GD1b (d18:1/16:0); Ganglioside GD1b (d18:1/18:0); Ganglioside GD1b (d18:1/18:1(11Z)); Ganglioside GD1b (d18:1/18:1(9Z)); Ganglioside GD1b (d18:1/20:0); Ganglioside GD1b (d18:1/22:0); Ganglioside GD1b (d18:1/22:1(13Z)); Ganglioside GD1b (d18:1/23:0); Ganglioside GD1b (d18:1/24:0); Ganglioside GD1b (d18:1/24:1(15Z)); Ganglioside GD1b (d18:1/25:0); Ganglioside GD1b (d18:1/26:0); Ganglioside GD1b (d18:1/26:1(17Z)); Ganglioside GD2 (d18:0/12:0); Ganglioside GD2 (d18:0/14:0); Ganglioside GD2 (d18:0/16:0); Ganglioside GD2 (d18:0/18:0); Ganglioside GD2 (d18:0/18:1(11Z)); Ganglioside GD2 (d18:0/18:1(9Z)); Ganglioside GD2 (d18:0/20:0); Ganglioside GD2 (d18:0/22:0); Ganglioside GD2 (d18:0/22:1(13Z)); Ganglioside GD2 (d18:0/23:0); Ganglioside GD2 (d18:0/24:0); Ganglioside GD2 (d18:0/24:1(15Z)); Ganglioside GD2 (d18:0/25:0); Ganglioside GD2 (d18:0/26:0); Ganglioside GD2 (d18:0/26:1(17Z)); Ganglioside GD2 (d18:1/14:0); Ganglioside GD2 (d18:1/18:1(11Z)); Ganglioside GD2 (d18:1/22:1(13Z)); Ganglioside GD2 (d18:1/23:0); Ganglioside GD3 (d18:0/12:0); Ganglioside GD3 (d18:0/14:0); Ganglioside GD3 (d18:0/16:0); Ganglioside GD3 (d18:0/18:0); Ganglioside GD3 (d18:0/18:1(11Z)); Ganglioside GD3 (d18:0/18:1(9Z)); Ganglioside GD3 (d18:0/20:0); Ganglioside GD3 (d18:0/22:0); Ganglioside GD3 (d18:0/22:1(13Z)); Ganglioside GD3 (d18:0/23:0); Ganglioside GD3 (d18:0/24:0); Ganglioside GD3 (d18:0/24:1(15Z)); Ganglioside GD3 (d18:0/25:0); Ganglioside GD3 (d18:0/26:0); Ganglioside GD3 (d18:0/26:1(17Z)); Ganglioside GD3 (d18:1/14:0); Ganglioside GD3 (d18:1/18:1(11Z)); Ganglioside GD3 (d18:1/22:1(13Z)); Ganglioside GD3 (d18:1/23:0); Ganglioside GQ1c (d18:0/12:0); Ganglioside GQ1c (d18:0/14:0); Ganglioside GQ1c (d18:0/16:0); Ganglioside GQ1c (d18:0/18:0); Ganglioside GQ1c (d18:0/18:1(11Z)); Ganglioside GQ1c (d18:0/18:1(9Z)); Ganglioside GQ1c (d18:0/20:0); Ganglioside GQ1c (d18:0/22:0); Ganglioside GQ1c (d18:0/22:1(13Z)); Ganglioside GQ1c (d18:0/23:0); Ganglioside GQ1c (d18:0/24:0); Ganglioside GQ1c (d18:0/24:1(15Z)); Ganglioside GQ1c (d18:0/25:0); Ganglioside GQ1c (d18:0/26:0); Ganglioside GQ1c (d18:0/26:1(17Z)); Ganglioside GQ1c (d18:1/12:0); Ganglioside GQ1c (d18:1/14:0); Ganglioside GQ1c (d18:1/16:0); Ganglioside GQ1c (d18:1/18:0); Ganglioside GQ1c (d18:1/18:1(11Z)); Ganglioside GQ1c (d18:1/18:1(9Z)); Ganglioside GQ1c (d18:1/20:0); Ganglioside GQ1c (d18:1/22:0); Ganglioside GQ1c (d18:1/22:1(13Z)); Ganglioside GQ1c (d18:1/23:0); Ganglioside GQ1c (d18:1/24:0); Ganglioside GQ1c (d18:1/24:1(15Z)); Ganglioside GQ1c (d18:1/25:0); Ganglioside GQ1c (d18:1/26:0); Ganglioside GQ1c (d18:1/26:1(17Z)); SM(d18:1/26:1(17Z)); SM(d18:0/14:1(9Z)(OH)); SM(d18:0/16:1(9Z)(OH)); SM(d18:0/16:1(9Z)); SM(d18:0/20:2(11Z,14Z)); SM(d18:0/22:1(13Z)(OH)); SM(d18:0/22:2(13Z,16Z)(OH)); SM(d18:0/22:3(10Z,13Z,16Z)); SM(d18:0/24:1(15Z)(OH))

## Gene Ontology
Component: intrinsic to membrane; endoplasmic reticulum membrane; integral to membrane; organelle membrane; membrane part; membrane; cell part
Process: gpi anchor biosynthetic process; protein amino acid lipidation; protein modification process; macromolecule modification; macromolecule metabolic process; metabolic process

## References
PMID 15489334, PMID 8463218, PMID 15632136